One carbon pool by folate in an organism or community that the file does not name
Subsystem of SRR9274656.asm1 (Gibbons-Lab/2021_microbiome_course_data), a genome-scale metabolic model of an organism or community that the file does not name. It holds 3 reactions and 4 genes.
The model file names no subsystems; reactions are grouped by the subsystem or pathway that their identifiers have in BiGG, VMH, KEGG or MetaCyc, so a group may be only a fragment of its pathway.

1. Dihydrofolate reductase (NAD+), EC 1.5.1.3
   7,8-Dihydrofolate + H+ + NADH => NAD+ + 5,6,7,8-Tetrahydrofolate  (cytosol)
   Genes: k141_34_54
   KEGG R00936; MetaNetX MNXR97402

2. Glycine cleavage complex, EC 2.1.2.10
   S Aminomethyldihydrolipoylprotein CH6NS2X + 5,6,7,8-Tetrahydrofolate => Dihydrolipolprotein H2S2X + 5,10-Methylenetetrahydrofolate + Ammonium  (cytosol)
   Genes: k141_41_67 or (k141_30_221 and k141_41_67)
   KEGG R04125; MetaNetX MNXR100068

3. FGFT_1
   N1-(5-Phospho-D-ribosyl)glycinamide + H2O + 5,10-Methenyltetrahydrofolate => N2-Formyl-N1-(5-phospho-D-ribosyl)glycinamide + 2 H+ + 5,6,7,8-Tetrahydrofolate  (cytosol)
   Genes: k141_13_130